glycogenbiosynthesisI(fromADP-D-Glucose) in an organism or community that the file does not name
Subsystem of PlantCoreMetabolism v1.3.0 (NAMlab/PlantEd), a genome-scale metabolic model of an organism or community that the file does not name. It holds 6 reactions.

1. GLUC1PADENYLTRANS-RXN:Glucose-1-phosphate adenylyltransferase (GLUC1PADENYLTRANS_RXN_p_root), EC 2.7.7.27
   0.45 H+ + GLC-1-P + ATP → ADP-D-GLUCOSE + PPI  (plastid)

2. GLYCOGENSYN-RXN:Starch (bacterial glycogen) synthase (GLYCOGENSYN_RXN_p_root), EC 2.4.1.21
   ADP-D-GLUCOSE → STARCH + 0.8 H+ + ADP  (plastid)

3. GLUC1PADENYLTRANS-RXN:Glucose-1-phosphate adenylyltransferase (GLUC1PADENYLTRANS_RXN_p_stem), EC 2.7.7.27
   GLC-1-P + 0.45 H+ + ATP → PPI + ADP-D-GLUCOSE  (plastid)

4. GLYCOGENSYN-RXN:Starch (bacterial glycogen) synthase (GLYCOGENSYN_RXN_p_stem), EC 2.4.1.21
   ADP-D-GLUCOSE → STARCH + 0.8 H+ + ADP  (plastid)

5. GLUC1PADENYLTRANS-RXN:Glucose-1-phosphate adenylyltransferase (GLUC1PADENYLTRANS_RXN_p_leaf), EC 2.7.7.27
   GLC-1-P + 0.45 H+ + ATP → PPI + ADP-D-GLUCOSE  (plastid)

6. GLYCOGENSYN-RXN:Starch (bacterial glycogen) synthase (GLYCOGENSYN_RXN_p_leaf), EC 2.4.1.21
   ADP-D-GLUCOSE → STARCH + 0.8 H+ + ADP  (plastid)